One subsystem of AGORA2 Campylobacter jejuni subsp jejuni HB93 13, a genome-scale metabolic model of Campylobacter jejuni subsp jejuni HB93 13, version 2.01: 3 reactions and 10 genes.

1. Superoxide Dismutase, EC 1.15.1.1
   2 proton + 2 superoxide -> Hydrogen peroxide + O2  (cytosol)
   Genes: WP_002851662.1 or CJJHB9313_RS02350

2. hydrogen peroxide reductase (thioredoxin), EC 1.11.1.7
   Hydrogen peroxide + Reduced thioredoxin -> 2 Water + Oxidized thioredoxin  (cytosol)
   Genes: WP_002851157.1 or WP_002854502.1 or WP_002855869.1 or CJJHB9313_RS02455 or WP_002856169.1 or WP_002851267.1

3. Hydrogen-Peroxide:Hydrogen-Peroxide Oxidoreductase Ec:1.11.1.6
   2 Hydrogen peroxide -> 2 Water + O2  (cytosol)
   Genes: (CJJHB9313_RS06645 or WP_002856117.1) or (CJJHB9313_RS06645 or WP_002856117.1)

Genes: WP_002851662.1, CJJHB9313_RS02350, WP_002851157.1, WP_002854502.1, WP_002855869.1, CJJHB9313_RS02455, WP_002856169.1, WP_002851267.1, CJJHB9313_RS06645, WP_002856117.1

Subsystem: ROS detoxification